2775506928_genes (wtscott31/megasphaera-mjr8396c-gem): genome-scale metabolic model of an organism or community that the file does not name
File MJR8396C_sequence_supported_GPR_curated_v6.xml in the GitHub repository wtscott31/megasphaera-mjr8396c-gem.
gapseq version: 2.0.0 c64db99b; Sequence DB version: 1.4 (Bacteria, 2025-12-01)
revision_v4: Sequence-supported gene cross-references only; reaction bounds, chemistry and GPR logic unchanged

The model has 1849 reactions, 1614 metabolites and 483 genes. Metabolites by compartment: cytosol 1438, extracellular space 163, periplasm 13.

Subsystems (reactions, genes):
- Reactions with no subsystem: 450, 84
- Exchange and demand reactions: 165, 0
- oleate beta-oxidation: 79, 11
- mycolate biosynthesis: 69, 8
- fatty acid elongation -- saturated: 66, 6
- palmitate biosynthesis II (type II fatty acid synthase): 66, 9
- stearate biosynthesis II (bacteria and plants): 66, 9
- palmitoleate biosynthesis I (from (5Z)-dodec-5-enoate): 66, 9
- anteiso-branched-chain fatty acid biosynthesis: 65, 9
- odd iso-branched-chain fatty acid biosynthesis: 65, 9
- even iso-branched-chain fatty acid biosynthesis: 65, 9
- (5Z)-dodecenoate biosynthesis II: 65, 7
- PWY-8279: 65, 9
- platensimycin biosynthesis: 62, 6
- streptorubin B biosynthesis: 62, 6
- fatty acid beta-oxidation I: 60, 4
- benzoyl-CoA biosynthesis: 60, 4
- 8-amino-7-oxononanoate biosynthesis I: 60, 6
- gondoate biosynthesis (anaerobic): 60, 6
- oleate biosynthesis IV (anaerobic): 60, 6
- (5Z)-dodecenoate biosynthesis I: 60, 6
- stearate biosynthesis IV: 59, 9
- fatty acid salvage: 58, 11
- L-glutamate degradation V (via hydroxyglutarate): 57, 18
- cis-vaccenate biosynthesis: 56, 9
- adipate degradation: 54, 11
- pyruvate fermentation to hexanol (engineered): 53, 8
- pyruvate fermentation to butanol I: 52, 23
- L-tryptophan degradation V (side chain pathway): 47, 7
- pyruvate fermentation to butanoate: 46, 11
- methyl ketone biosynthesis (engineered): 46, 3
- glycolysis I (from glucose 6-phosphate): 44, 13
- ethanol degradation II: 44, 7
- glutaryl-CoA degradation: 44, 11
- pyruvate fermentation to butanol II (engineered): 44, 12
- adipate biosynthesis: 44, 4
- 8-amino-7-oxononanoate biosynthesis IV: 43, 5
- aromatic biogenic amine degradation (bacteria): 42, 4
- benzoyl-CoA degradation I (aerobic): 42, 4
- phenylacetate degradation I (aerobic): 42, 4
- heterolactic fermentation: 41, 16
- cholesterol degradation to androstenedione I (cholesterol oxidase): 41, 3
- cholesterol degradation to androstenedione II (cholesterol dehydrogenase): 41, 3
- glycolysis II (from fructose 6-phosphate): 40, 12
- glycolysis III (from glucose): 40, 10
- (R)- and (S)-3-hydroxybutanoate biosynthesis (engineered): 40, 3
- 2-methylpropene degradation: 40, 4
- methyl tert-butyl ether degradation: 40, 4
- palmitate biosynthesis I (type I fatty acid synthase): 40, 9
- pyruvate fermentation to isobutanol (engineered): 39, 11
- androstenedione degradation: 38, 3
- androstenedione degradation II (anaerobic): 38, 3
- glycolysis IV (plant cytosol): 37, 10
- PWY-8427: 36, 5
- BIFIDOSHUNT2: 32, 9
- formaldehyde assimilation II (assimilatory RuMP Cycle): 32, 5
- Bifidobacterium shunt: 31, 9
- 3-methylbutanol biosynthesis (engineered): 28, 10
- L-isoleucine degradation I: 28, 10
- butanol and isobutanol biosynthesis (engineered): 27, 15
- methylglyoxal degradation III: 27, 10
- ethylmalonyl-CoA pathway: 25, 4
- PWY-8425: 25, 4
- 1,3-propanediol biosynthesis (engineered): 25, 4
- L-isoleucine biosynthesis I (from threonine): 24, 8
- L-lysine fermentation to acetate and butanoate: 24, 9
- octane oxidation: 24, 2
- L-valine degradation II: 24, 5
- Calvin-Benson-Bassham cycle: 24, 9
- pyrimidine deoxyribonucleotides de novo biosynthesis II: 23, 5
- gluconeogenesis I: 23, 16
- acetylene degradation: 23, 10
- ethanolamine utilization: 23, 10
- hypotaurine degradation: 23, 2
- limonene degradation IV (anaerobic): 23, 2
- (S)-propane-1,2-diol degradation: 23, 9
- L-isoleucine biosynthesis III: 22, 9
- pyruvate fermentation to ethanol I: 22, 7
- mevalonate pathway II (archaea): 22, 2
- pyruvate fermentation to acetone: 22, 7
- isoprene biosynthesis II (engineered): 22, 2
- mevalonate pathway I: 22, 2
- methylaspartate cycle: 22, 7
- sitosterol degradation to androstenedione: 22, 2
- L-valine biosynthesis: 21, 6
- glycogen degradation I: 21, 5
- pyruvate fermentation to ethanol III: 21, 10
- acetoacetate degradation (to acetyl CoA): 21, 3
- isopropanol biosynthesis (engineered): 21, 6
- 4-oxopentanoate degradation: 21, 3
- 2-deoxy-D-ribose degradation II: 21, 3
- polyhydroxybutanoate biosynthesis: 21, 3
- tRNA charging: 21, 21
- pyruvate fermentation to ethanol II: 20, 7
- pyrimidine deoxyribonucleotides de novo biosynthesis I: 20, 8
- adenine and adenosine salvage III: 20, 5
- ethanol degradation I: 20, 6
- reductive TCA cycle I: 20, 8
- L-methionine biosynthesis I: 20, 7
- TCA cycle I (prokaryotic): 19, 4
- ethylbenzene degradation (anaerobic): 19, 2
- 4-ethylphenol degradation (anaerobic): 19, 2
- phenylethylamine degradation I: 19, 4
- TYR-DEG-4HPAC: 19, 3
- pyrimidine deoxyribonucleotides de novo biosynthesis III: 18, 7
- guanine and guanosine salvage: 18, 5
- Entner-Doudoroff pathway III (semi-phosphorylative): 18, 11
- TCA cycle V (2-oxoglutarate synthase): 18, 3
- L-tyrosine degradation V (Stickland reaction): 18, 13
- pentose phosphate pathway (non-oxidative branch) II: 18, 5
- L-tryptophan degradation VI (via tryptamine): 18, 2
- L-isoleucine biosynthesis II: 17, 10
- pyrimidine deoxyribonucleotides dephosphorylation: 17, 1
- TCA cycle IV (2-oxoglutarate decarboxylase): 17, 5
- L-phenylalanine degradation VI (Stickland reaction): 17, 13
- PWY-8440: 17, 8
- 4-aminobutanoate degradation V: 16, 11
- TCA cycle VII (acetate-producers): 16, 6
- purine ribonucleosides degradation: 16, 5
- L-isoleucine biosynthesis IV: 15, 6
- tunicamycin biosynthesis: 15, 1
- adenine and adenosine salvage I: 15, 4
- gallate degradation III (anaerobic): 15, 11
- L-glutamate degradation XI (reductive Stickland reaction): 15, 14
- partial TCA cycle (obligate autotrophs): 15, 3
- TCA cycle VI (Helicobacter): 15, 3
- PWY-8017-2: 15, 13
- N10-formyl-tetrahydrofolate biosynthesis: 15, 5
- PEPTIDOGLYCANSYN-PWY2: 14, 10
- starch biosynthesis: 14, 6
- L-valine degradation I: 14, 10
- succinate fermentation to butanoate: 14, 10
- glycogen degradation II: 14, 4
- methylerythritol phosphate pathway I: 14, 6
- methylerythritol phosphate pathway II: 14, 6
- reductive TCA cycle II: 13, 7
- L-tyrosine degradation IV (to 4-methylphenol): 13, 6
- L-tyrosine degradation I: 13, 5
- muropeptide degradation: 13, 5
- inosine 5'-phosphate degradation: 13, 4
- xanthine and xanthosine salvage: 13, 5
- adenine and adenosine salvage V: 13, 3
- purine deoxyribonucleosides degradation I: 13, 3
- adenosine nucleotides degradation II: 13, 3
- fatty acid biosynthesis initiation I: 13, 7
- purine nucleobases degradation II (anaerobic): 12, 10
- UDP-N-acetylmuramoyl-pentapeptide biosynthesis II (lysine-containing): 12, 8
- TCA cycle VIII (Chlamydia): 12, 6
- L-phenylalanine degradation II (anaerobic): 12, 6
- L-tyrosine degradation II: 12, 4
- 4-hydroxyphenylpyruvate biosynthesis: 12, 4
- L-tyrosine biosynthesis I: 12, 4
- pentose phosphate pathway (non-oxidative branch): 12, 2
- fluoroacetate and fluorothreonine biosynthesis: 12, 5
- sucrose degradation II (sucrose synthase): 11, 4
- formaldehyde assimilation I (serine pathway): 11, 5
- L-phenylalanine biosynthesis I: 11, 4
- UMP biosynthesis II: 11, 7
- FOLATE-SYN-GS1: 11, 5
- L-leucine biosynthesis: 11, 5
- D-galacturonate degradation I: 11, 8
- L-histidine biosynthesis: 11, 9
- guanosine nucleotides degradation III: 11, 3
- salinosporamide A biosynthesis: 11, 3
- pyruvate fermentation to (R)-acetoin I: 10, 6
- flavin biosynthesis I (bacteria and plants): 10, 5
- adenine salvage: 10, 3
- reductive glycine pathway of autotrophic CO2 fixation: 10, 7
- UDP-N-acetylmuramoyl-pentapeptide biosynthesis I (meso-diaminopimelate containing): 10, 8
- 3-hydroxypropanoate cycle: 10, 4
- peptidoglycan recycling I: 10, 6
- tetrahydrofolate biosynthesis: 10, 4
- glycogen biosynthesis I (from ADP-D-Glucose): 10, 5
- glycogen biosynthesis III (from alpha-maltose 1-phosphate): 10, 4
- pentose phosphate pathway (partial): 10, 2
- pyrimidine deoxyribonucleosides degradation: 10, 3
- di-trans,poly-cis-undecaprenyl phosphate biosynthesis: 10, 2
- NAD de novo biosynthesis I (from aspartate): 9, 4
- (S)-lactate fermentation to propanoate, acetate and hydrogen: 9, 9
- L-threonine degradation I: 9, 6
- L-proline biosynthesis I: 9, 3
- L-arginine biosynthesis I (via L-ornithine): 9, 8
- L-arginine biosynthesis II (acetyl cycle): 9, 8
- indole-3-acetate biosynthesis VI (bacteria): 9, 4
- L-tryptophan degradation IV (via indole-3-lactate): 9, 4
- UDP-N-acetyl-D-glucosamine biosynthesis I: 9, 4
- L-lysine degradation X: 9, 6
- photorespiration II: 9, 11
- sucrose degradation IV (sucrose phosphorylase): 9, 3
- mandelate degradation I: 9, 2
- 1,3-dimethylbenzene degradation to 3-methylbenzoate: 9, 3
- 1,4-dimethylbenzene degradation to 4-methylbenzoate: 9, 3
- 2,5-xylenol and 3,5-xylenol degradation: 9, 5
- pyruvate fermentation to (S)-acetoin: 8, 6
- pyruvate decarboxylation to acetyl CoA: 8, 3
- EXC-STARCH-N27: 8, 5
- NAD salvage pathway I (PNC VI cycle): 8, 3
- L-proline degradation I: 8, 3
- L-arginine biosynthesis III (via N-acetyl-L-citrulline): 8, 7
- D-galactose degradation I (Leloir pathway): 8, 3
- glyoxylate cycle: 8, 1
- L-glutamate degradation II: 8, 6
- L-lysine biosynthesis I: 8, 9
- L-lysine biosynthesis II: 8, 6
- L-lysine biosynthesis VI: 8, 7
- L-lysine degradation I: 8, 4
- PWY-8187: 8, 2
- UMP biosynthesis I: 8, 6
- UMP biosynthesis III: 8, 7
- UDP-N-acetylmuramoyl-pentapeptide biosynthesis III (meso-diaminopimelate containing): 8, 6
- TRPSYN-PWY2: 8, 8
- L-lysine biosynthesis V: 8, 7
- ethylene glycol biosynthesis (engineered): 8, 14
- beta-alanine biosynthesis II: 8, 9
- folate transformations I: 8, 3
- glucose and glucose-1-phosphate degradation: 8, 3
- 3-chlorotoluene degradation II: 8, 3
- toluene degradation to benzoate: 8, 3
- m-cresol degradation: 8, 3
- indole-3-acetate biosynthesis V (bacteria and fungi): 8, 1
- pyruvate fermentation to (R)-acetoin II: 7, 2
- guanine and guanosine salvage II: 7, 2
- glycine cleavage: 7, 1
- 2-oxoisovalerate decarboxylation to isobutanoyl-CoA: 7, 1
- 2-oxoglutarate decarboxylation to succinyl-CoA: 7, 1
- cis-genanyl-CoA degradation: 7, 4
- ethylene biosynthesis II (microbes): 7, 2
- L-asparagine biosynthesis III (tRNA-dependent): 7, 5
- UDP-alpha-D-glucose biosynthesis I: 7, 3
- guanosine ribonucleotides de novo biosynthesis: 7, 3
- L-aspartate degradation I: 7, 4
- L-aspartate biosynthesis: 7, 4
- sulfolactate degradation III: 7, 4
- (R)-cysteate degradation: 7, 4
- THRBIOSYN-GS: 7, 5
- L-ornithine degradation II (Stickland reaction): 7, 4
- L-tryptophan biosynthesis: 7, 8
- L-cysteine degradation II: 7, 5
- S-(6-hydroxy-4-methylhexan-4-yl)-L-cysteinylglycine degradation: 7, 5
- folate polyglutamylation: 7, 2
- dTDP-L-rhamnose biosynthesis: 7, 4
- D-fructuronate degradation: 7, 7
- lipid IVA biosynthesis: 7, 5
- crotonyl-CoA/ethylmalonyl-CoA/hydroxybutyryl-CoA cycle (engineered): 7, 2
- LNT-DEGRADATION: 7, 2
- (aminomethyl)phosphonate degradation: 6, 3
- glyphosate degradation III: 6, 3
- glycolate and glyoxylate degradation I: 6, 11
- tetrapyrrole biosynthesis I (from glutamate): 6, 6
- pyrimidine deoxyribonucleotides biosynthesis from CTP: 6, 8
- NAD salvage pathway II (PNC IV cycle): 6, 2
- NAD de novo biosynthesis IV (anaerobic): 6, 3
- NAD de novo biosynthesis III: 6, 3
- S-adenosyl-L-methionine cycle II: 6, 4
- lactate fermentation to acetate, CO2 and hydrogen (Desulfovibrionales): 6, 11
- glycine betaine degradation I: 6, 1
- glycine betaine degradation III: 6, 1
- L-isoleucine biosynthesis V: 6, 0
- L-arginine degradation I (arginase pathway): 6, 2
- nicotine degradation I (pyridine pathway): 6, 3
- incomplete reductive TCA cycle: 6, 6
- L-alanine degradation I: 6, 3
- ansatrienin biosynthesis: 6, 3
- PWY-8072: 6, 3
- L-lysine biosynthesis III: 6, 4
- L-lysine degradation V: 6, 7
- L-cysteine biosynthesis I: 6, 5
- coenzyme B biosynthesis: 6, 2
- L-cysteine biosynthesis III (from L-homocysteine): 6, 5
- putrescine degradation I: 6, 3
- glucosylglycerol biosynthesis: 6, 3
- 4-deoxy-L-threo-hex-4-enopyranuronate degradation: 6, 6
- 3,6-anhydro-alpha-L-galactopyranose degradation: 6, 6
- biotin-carboxyl carrier protein assembly: 6, 2
- L-leucine degradation I: 6, 9
- phosphopantothenate biosynthesis I: 6, 3
- L-arginine degradation VI (arginase 2 pathway): 6, 1
- D-phenylglycine degradation: 6, 2
- ethylene glycol degradation: 6, 3
- chorismate biosynthesis from 3-dehydroquinate: 6, 5
- pyridoxal 5'-phosphate biosynthesis I: 6, 3
- pinoresinol degradation: 6, 2
- propanoyl-CoA degradation II: 6, 2
- cob(II)yrinate a,c-diamide biosynthesis I (early cobalt insertion): 6, 3
- lipid IVA biosynthesis (P. putida): 6, 5
- lipid IVA biosynthesis (P. gingivalis): 6, 5
- lipid IVA biosynthesis (generic): 6, 5
- lipid IVA biosynthesis (Vibrio cholerae serogroup O1 El Tor): 6, 5
- lipid IVA biosynthesis (H. pylori): 6, 5
- 6-gingerol analog biosynthesis (engineered): 6, 2
- acyl-[acyl-carrier protein] thioesterase pathway: 6, 3
- palmitoleate biosynthesis II (plants and bacteria): 6, 3
- bacterial bioluminescence: 6, 3
- mycobacterial sulfolipid biosynthesis: 6, 3
- poly(ribitol phosphate) wall teichoic acid biosynthesis I (B. subtilis): 5, 6
- poly(ribitol phosphate) wall teichoic acid biosynthesis II (S. aureus): 5, 6
- poly(3-O-beta-D-glucopyranosyl-N-acetylgalactosamine 1-phosphate) wall teichoic acid biosynthesis: 5, 6
- poly(glycerol phosphate) wall teichoic acid biosynthesis: 5, 6
- adenosine ribonucleotides de novo biosynthesis: 5, 3
- NAD biosynthesis from 2-amino-3-carboxymuconate semialdehyde: 5, 2
- urea cycle: 5, 5
- ARGDEGRAD-PWY2: 5, 2
- UTP and CTP de novo biosynthesis: 5, 3
- pyrimidine deoxyribonucleotide phosphorylation: 5, 3
- protocatechuate degradation I (meta-cleavage pathway): 5, 7
- 2'-deoxy-alpha-D-ribose 1-phosphate degradation: 5, 3
- ammonia assimilation cycle III: 5, 5
- L-glutamate biosynthesis I: 5, 5
- glutaminyl-tRNAgln biosynthesis via transamidation: 5, 3
- S-methyl-5-thio-alpha-D-ribose 1-phosphate degradation I: 5, 2
- toxoflavin biosynthesis: 5, 2
- ARGSYN-SUCC-PWY: 5, 5
- L-arginine biosynthesis IV (archaebacteria): 5, 5
- vancomycin resistance II: 5, 3
- staphyloferrin A biosynthesis: 5, 3
- staphylopine biosynthesis: 5, 3
- PWY-8140: 5, 3
- L-cysteine biosynthesis VII (from S-sulfo-L-cysteine): 5, 3
- S-methyl-5-thio-alpha-D-ribose 1-phosphate degradation II: 5, 5
- S-methyl-5-thio-alpha-D-ribose 1-phosphate degradation III: 5, 5
- L-methionine degradation II: 5, 5
- 4-aminobutanoate degradation III: 5, 2
- D-xylose degradation IV: 5, 6
- erythritol biosynthesis I: 5, 10
- sucrose degradation III (sucrose invertase): 5, 3
- formaldehyde oxidation I: 5, 2
- pyruvate fermentation to propanoate II (acrylate pathway): 5, 7
- 1,2-propanediol biosynthesis from lactate (engineered): 5, 10
- reductive acetyl coenzyme A pathway I (homoacetogenic bacteria): 5, 3
- LWP-GS: 5, 3
- GDP-glucose biosynthesis: 5, 2
- streptomycin biosynthesis: 5, 2
- CDP-6-deoxy-D-gulose biosynthesis: 5, 2
- Entner-Doudoroff shunt: 5, 5
- sedoheptulose bisphosphate bypass: 5, 3
- PHLOROGLUCINOL-DEG-PWY: 5, 3
- 4-nitrotoluene degradation I: 5, 2
- p-cymene degradation to p-cumate: 5, 2
- (-)-dehydrodiconiferyl alcohol degradation: 5, 2
- L-threonine degradation III (to methylglyoxal): 5, 3
- quinate degradation II: 5, 3
- pyrimidine ribonucleosides degradation: 5, 3
- glucose degradation (oxidative): 5, 2
- L-arginine degradation IX (arginine:pyruvate transaminase pathway): 5, 5
- cob(II)yrinate a,c-diamide biosynthesis II (late cobalt incorporation): 5, 2
- lipid IVA biosynthesis (2,3-diamino-2,3-dideoxy-D-glucopyranose-containing): 5, 4
- ADP-L-glycero-beta-D-manno-heptose biosynthesis: 5, 3
- thiazole component of thiamine diphosphate biosynthesis I: 5, 4
- THIAZOLE-SYN-GS1: 5, 4
- cyclopropane fatty acid (CFA) biosynthesis: 5, 1
- peptidoglycan maturation (meso-diaminopimelate containing): 5, 3
- superoxide radicals degradation: 4, 1
- PWY2: 4, 1
- UTP and CTP dephosphorylation II: 4, 5
- UTP and CTP dephosphorylation I: 4, 6
- L-methionine degradation I (to L-homocysteine): 4, 3
- S-adenosyl-L-methionine salvage I: 4, 3
- PWY-6151-GS: 4, 3
- spermidine biosynthesis I: 4, 2
- adenine and adenosine salvage II: 4, 1
- pyruvate fermentation to acetate II: 4, 4
- L-carnitine degradation III: 4, 7
- methylgallate degradation: 4, 5
- L-serine degradation: 4, 1
- L-asparagine degradation I: 4, 2
- L-glutamine degradation I: 4, 2
- L-ornithine biosynthesis I: 4, 4
- mycolyl-arabinogalactan-peptidoglycan complex biosynthesis: 4, 3
- PWY-8086-GS: 4, 4
- itaconate degradation: 4, 1
- Salmonella enterica serotype O:54 O antigen biosynthesis: 4, 2
- Escherichia coli serotype O:85/Salmonella enterica serotype O:17 O antigen biosynthesis: 4, 2
- Escherichia coli serotype O:1B/Salmonella enterica serotype O:42 O antigen biosynthesis: 4, 2
- L-homoserine biosynthesis: 4, 3
- dissimilatory sulfate reduction I (to hydrogen sufide)): 4, 5
- dimethyl sulfide biosynthesis from methionine: 4, 5
- GDP-mannose biosynthesis: 4, 1
- 1,5-anhydrofructose degradation: 4, 1
- sucrose biosynthesis III: 4, 1
- putrescine degradation IV: 4, 3
- putrescine degradation V: 4, 3
- galactitol degradation: 4, 4
- N-acetyl-D-galactosamine degradation: 4, 4
- D-galactosamine and N-acetyl-D-galactosamine degradation: 4, 4
- IMPSYN-HIGH-HCO3: 4, 3
- inosine-5'-phosphate biosynthesis I: 4, 3
- L-leucine degradation IV (Stickland reaction): 4, 1
- bisabolene biosynthesis (engineered): 4, 1
- 4-hydroxymandelate degradation: 4, 2
- D-arabinose degradation I: 4, 4
- beta-D-glucuronide and D-glucuronate degradation: 4, 1
- pectin degradation II: 4, 1
- CMP-3-deoxy-D-manno-octulosonate biosynthesis: 4, 3
- tetrahydrofolate biosynthesis II: 4, 2
- nicotinate degradation III: 4, 4
- D-galactarate degradation I: 4, 4
- FUCDEGRA-NP: 4, 1
- L-lactaldehyde degradation (anaerobic): 4, 1
- L-lyxose degradation: 4, 3
- thiamine salvage IV (yeast): 4, 4
- 4-nitrophenol degradation I: 4, 2
- 4-hydroxyacetophenone degradation: 4, 2
- coenzyme A biosynthesis I (prokaryotic): 4, 2
- glyoxylate assimilation: 4, 2
- thiazole component of thiamine diphosphate biosynthesis II: 4, 3
- choline biosynthesis III: 4, 1
- phosphatidylcholine biosynthesis I: 4, 1
- L-ascorbate biosynthesis VI (engineered pathway): 4, 4
- BAI-PWY: 4, 2
- adenosine deoxyribonucleotides de novo biosynthesis II: 4, 1
- guanosine deoxyribonucleotides de novo biosynthesis II: 4, 1
- tetrapyrrole biosynthesis II (from glycine): 3, 3
- oleandomycin activation/inactivation: 3, 7
- ATP biosynthesis: 3, 4
- CMP phosphorylation: 3, 2
- aminopropylcadaverine biosynthesis: 3, 3
- lactate biosynthesis (archaea): 3, 3
- reductive monocarboxylic acid cycle: 3, 5
- acetate and ATP formation from acetyl-CoA I: 3, 4
- tetracenomycin C biosynthesis: 3, 2
- curacin A biosynthesis: 3, 2
- PWY-8328: 3, 0
- acetate conversion to acetyl-CoA: 3, 0
- D-galactarate degradation II: 3, 4
- UDP-alpha-D-galactose biosynthesis: 3, 1
- purine nucleobases degradation I (anaerobic): 3, 2
- ppGpp biosynthesis: 3, 1
- pyruvate fermentation to propanoate I: 3, 4
- UDP-N-acetyl-alpha-D-mannosaminouronate biosynthesis: 3, 1
- ectoine biosynthesis: 3, 3
- norspermidine biosynthesis: 3, 3
- dipicolinate biosynthesis: 3, 3
- sulfite oxidation III: 3, 3
- L-homocysteine biosynthesis: 3, 4
- 1,2-dichloroethane degradation: 3, 2
- 4-aminobutanoate degradation I: 3, 2
- 4-aminobutanoate degradation II: 3, 2
- CMP-legionaminate biosynthesis I: 3, 2
- urea degradation I: 3, 1
- 2,4-dinitrotoluene degradation: 3, 1
- formate assimilation into 5,10-methylenetetrahydrofolate: 3, 2
- D-glucosaminate degradation: 3, 3
- 5-aminoimidazole ribonucleotide biosynthesis I: 3, 3
- 5-aminoimidazole ribonucleotide biosynthesis II: 3, 3
- pyrimidine ribonucleosides salvage III: 3, 1
- L-alanine biosynthesis I: 3, 0
- L-valine degradation III (oxidative Stickland reaction): 3, 0